Monobactam biosynthesis - Pseudoalteromonas sp. LC2018020214
KEGG pathway pslc00261
Organism: Pseudoalteromonas sp. LC2018020214 (Prokaryotes > Bacteria > other Gammaproteobacteria > Pseudoalteromonas)
The steps and any description are KEGG's general ones. This genome's genes are matched to them by orthology.
Class: Metabolism > Biosynthesis of other secondary metabolites

Reactions:
  L-Aspartate => 4-Phospho-L-aspartate. ATP + L-Aspartate <=> ADP + 4-Phospho-L-aspartate (R00480, EC 2.7.2.4). Catalysed by aspartate kinase: lysC (JG479_09620), JG479_13515; bifunctional aspartokinase / homoserine dehydrogenase 1: thrA (JG479_12875); bifunctional aspartokinase / homoserine dehydrogenase 2: metL (JG479_01770).
  Sulfate => Adenylyl sulfate. ATP + Sulfate <=> Diphosphate + Adenylyl sulfate (R00529, EC 2.7.7.4). Catalysed by sulfate adenylyltransferase subunit 1: cysN (JG479_01185), cysN (JG479_02540); sulfate adenylyltransferase subunit 2: cysD (JG479_01190), cysD (JG479_02535).
  Pyruvate + L-Aspartate 4-semialdehyde => (2S,4S)-4-Hydroxy-2,3,4,5-tetrahydrodipicolinate. L-Aspartate 4-semialdehyde + Pyruvate <=> (2S,4S)-4-Hydroxy-2,3,4,5-tetrahydrodipicolinate + H2O (R10147, EC 4.3.3.7). Catalysed by 4-hydroxy-tetrahydrodipicolinate synthase: JG479_00860, JG479_06165, dapA (JG479_17560).
  (2S,4S)-4-Hydroxy-2,3,4,5-tetrahydrodipicolinate => 2,3,4,5-Tetrahydrodipicolinate. 2,3,4,5-Tetrahydrodipicolinate + NAD+ + H2O <=> (2S,4S)-4-Hydroxy-2,3,4,5-tetrahydrodipicolinate + NADH + H+ (R04198, EC 1.17.1.8). Catalysed by 4-hydroxy-tetrahydrodipicolinate reductase: dapB (JG479_09740).
  (2S,4S)-4-Hydroxy-2,3,4,5-tetrahydrodipicolinate => 2,3,4,5-Tetrahydrodipicolinate. 2,3,4,5-Tetrahydrodipicolinate + NADP+ + H2O <=> (2S,4S)-4-Hydroxy-2,3,4,5-tetrahydrodipicolinate + NADPH + H+ (R04199, EC 1.17.1.8). Catalysed by 4-hydroxy-tetrahydrodipicolinate reductase: dapB.

Other genes on the map:
  JG479_04975: aspartate-semialdehyde dehydrogenase [K00133; EC 1.2.1.11]
  asd (JG479_16915): (GenBank) aspartate-semialdehyde dehydrogenase [K00133; EC 1.2.1.11]
